One subsystem of Plasmodium berghei ANKA_GCF_900002375.2.seed (wupeng1998/PEAR), a genome-scale metabolic model of Plasmodium berghei ANKA: 11 reactions and 10 genes.
The model file names no subsystems; reactions are grouped by the subsystem or pathway that their identifiers have in BiGG, VMH, KEGG or MetaCyc, so a group may be only a fragment of its pathway.

- NAD + L-Malate <-> NADH + Oxaloacetate + H+ in the cytosol. (S)-malate:NAD+ oxidoreductase (EC 1.1.1.299, 1.1.1.37), encoded by XP_034423557.1 or XP_034422383.1.
- H2O + Acetyl-CoA + Oxaloacetate -> CoA + H+ + Citrate in the cytosol. acetyl-CoA:oxaloacetate C-acetyltransferase (thioester-hydrolysing) (EC 2.3.3.1, 2.3.3.16, 2.3.3.3), encoded by XP_034420308.1.
- Citrate <-> H2O + cis-Aconitate in the cytosol. citrate hydro-lyase (cis-aconitate-forming) (EC 4.2.1.3, 4.2.1.4), encoded by XP_034423709.1.
- Isocitrate <-> H2O + cis-Aconitate in the cytosol. isocitrate hydro-lyase (cis-aconitate-forming) (EC 4.2.1.3), encoded by XP_034423709.1.
- ATP + CoA + Succinate -> ADP + Phosphate + Succinyl-CoA in the cytosol. Succinate:CoA ligase (ADP-forming) (EC 6.2.1.5), encoded by XP_034421737.1 and XP_034421931.1.
- Succinyl-CoA + Dihydrolipoamide <-> CoA + S-Succinyldihydrolipoamide in the cytosol. succinyl-CoA:enzyme N6-(dihydrolipoyl)lysine S-succinyltransferase (EC 2.3.1.61), encoded by XP_034424013.1.
- Lipoamide + 3-Carboxy-1-hydroxypropyl-ThPP <-> TPP + S-Succinyldihydrolipoamide in the cytosol. 3-Carboxy-1-hydroxypropyl-ThPP:lipoamde (EC 1.2.4.2), encoded by XP_034420846.1.
- 2-Oxoglutarate + TPP + H+ -> CO2 + 3-Carboxy-1-hydroxypropyl-ThPP in the cytosol. 2-Oxoglutarate:Thiamin diphosphate 2-oxidoreductase(decarboxylating (EC 1.2.4.2), encoded by XP_034420846.1.
- L-Malate <-> H2O + Fumarate in the cytosol. (S)-malate hydro-lyase (fumarate-forming) (EC 4.2.1.2), encoded by XP_034421253.1.
- NADP + Isocitrate <-> NADPH + H+ + Oxalosuccinate in the cytosol. Isocitrate:NADP+ oxidoreductase (decarboxylating) (EC 1.1.1.42), encoded by XP_034423742.1.
- H+ + Oxalosuccinate -> CO2 + 2-Oxoglutarate in the cytosol. oxalosuccinate carboxy-lyase (2-oxoglutarate-forming) (EC 1.1.1.42, 4.1.1.-), encoded by XP_034423742.1.

Genes: XP_034423742.1, XP_034420846.1, XP_034424013.1, XP_034423557.1, XP_034422383.1, XP_034421737.1, XP_034421931.1, XP_034421253.1, XP_034423709.1, XP_034420308.1

Subsystem: Citrate cycle (TCA cycle)